A KEGG organism pathway
Organism: Sylvia atricapilla (blackcap) (Eukaryotes > Animals > Birds > Passeriformes)
Derived from the reference map by orthology, which does not show that the pathway is active here.
Only part of this genome's gene assignments is listed here. (part 3 of 12)

[Reaction sequence 21]
3) From the substrate of step 1: Cholesterol <=> 22(R)-Hydroxycholesterol. Cholesterol + Oxygen + 2 Reduced adrenal ferredoxin + 2 H+ <=> 22(R)-Hydroxycholesterol + H2O + 2 Oxidized adrenal ferredoxin (R02723, EC 1.14.15.6). Catalysed by cholesterol monooxygenase (side-chain-cleaving): CYP11A1.
4) 22(R)-Hydroxycholesterol <=> 20alpha,22beta-Dihydroxycholesterol. 22(R)-Hydroxycholesterol + Oxygen + 2 Reduced adrenal ferredoxin + 2 H+ <=> 20alpha,22beta-Dihydroxycholesterol + H2O + 2 Oxidized adrenal ferredoxin (R04855, EC 1.14.15.6). Catalysed by cholesterol monooxygenase (side-chain-cleaving): CYP11A1.
5) 20alpha,22beta-Dihydroxycholesterol <=> Pregnenolone. 20alpha,22beta-Dihydroxycholesterol + Oxygen + 2 Reduced adrenal ferredoxin + 2 H+ <=> 4-Methylpentanal + Pregnenolone + 2 H2O + 2 Oxidized adrenal ferredoxin (R03933, EC 1.14.15.6). Catalysed by cholesterol monooxygenase (side-chain-cleaving): CYP11A1.
6) Pregnenolone <=> Progesterone. Pregnenolone + NAD+ <=> Progesterone + NADH + H+ (R02216, EC 1.1.1.145, 5.3.3.1). Catalysed by 3beta-hydroxy-Delta5-steroid dehydrogenase / steroid Delta-isomerase: 136375583.

[Reaction sequence 22]
1) Pregnenolone <=> 17alpha-Hydroxypregnenolone. Pregnenolone + [Reduced NADPH---hemoprotein reductase] + Oxygen <=> 17alpha-Hydroxypregnenolone + [Oxidized NADPH---hemoprotein reductase] + H2O (R03783, EC 1.14.14.19). Catalysed by steroid 17alpha-monooxygenase / 17alpha-hydroxyprogesterone deacetylase: CYP17A1 (136364505).
2) 17alpha-Hydroxypregnenolone <=> Dehydroepiandrosterone. 17alpha-Hydroxypregnenolone + [Reduced NADPH---hemoprotein reductase] + Oxygen <=> Dehydroepiandrosterone + Acetate + [Oxidized NADPH---hemoprotein reductase] + H2O (R08517, EC 1.14.14.32). Catalysed by steroid 17alpha-monooxygenase / 17alpha-hydroxyprogesterone deacetylase: CYP17A1.
3) Dehydroepiandrosterone <=> Androstenedione. Dehydroepiandrosterone + NAD+ <=> Androstenedione + NADH + H+ (R01837, EC 1.1.1.145, 5.3.3.1). Catalysed by 3beta-hydroxy-Delta5-steroid dehydrogenase / steroid Delta-isomerase: 136375583.
4) Androstenedione <=> 19-Hydroxyandrost-4-ene-3,17-dione. Androstenedione + [Reduced NADPH---hemoprotein reductase] + Oxygen <=> 19-Hydroxyandrost-4-ene-3,17-dione + [Oxidized NADPH---hemoprotein reductase] + H2O (R01840, EC 1.14.14.14). Catalysed by aromatase: CYP19A1 (136366790).
5) 19-Hydroxyandrost-4-ene-3,17-dione <=> 19-Oxoandrost-4-ene-3,17-dione. 19-Hydroxyandrost-4-ene-3,17-dione + [Reduced NADPH---hemoprotein reductase] + Oxygen <=> 19-Oxoandrost-4-ene-3,17-dione + [Oxidized NADPH---hemoprotein reductase] + 2 H2O (R04759, EC 1.14.14.14). Catalysed by aromatase: CYP19A1.
6) 19-Oxoandrost-4-ene-3,17-dione <=> Estrone. 19-Oxoandrost-4-ene-3,17-dione + Oxygen + [Reduced NADPH---hemoprotein reductase] <=> Estrone + Formate + [Oxidized NADPH---hemoprotein reductase] + H2O (R02351, EC 1.14.14.14). Catalysed by aromatase: CYP19A1.

[Reaction sequence 23]
1) Uracil <=> 5,6-Dihydrouracil. 5,6-Dihydrouracil + NADP+ <=> Uracil + NADPH + H+ (R00978, EC 1.3.1.2). Catalysed by dihydropyrimidine dehydrogenase (NADP+): DPYD (136365006).
2) 5,6-Dihydrouracil <=> 3-Ureidopropionate. 5,6-Dihydrouracil + H2O <=> 3-Ureidopropionate (R02269, EC 3.5.2.2). Catalysed by dihydropyrimidinase: DPYS (136370985).
3) 3-Ureidopropionate <=> beta-Alanine. 3-Ureidopropionate + H2O <=> beta-Alanine + CO2 + Ammonia (R00905, EC 3.5.1.6). Catalysed by beta-ureidopropionase: UPB1 (136369134).
4) New starting compound: Thymine <=> (R)-5,6-Dihydrothymine. (R)-5,6-Dihydrothymine + NADP+ <=> Thymine + NADPH + H+ (R01415, EC 1.3.1.2). Catalysed by dihydropyrimidine dehydrogenase (NADP+): DPYD.
5) (R)-5,6-Dihydrothymine <=> (R)-3-Ureidoisobutyrate. (R)-5,6-Dihydrothymine + H2O <=> (R)-3-Ureidoisobutyrate (R03055, EC 3.5.2.2). Catalysed by dihydropyrimidinase: DPYS.
6) (R)-3-Ureidoisobutyrate <=> (R)-3-Amino-2-methylpropanoate. (R)-3-Ureidoisobutyrate + H2O <=> (R)-3-Amino-2-methylpropanoate + CO2 + Ammonia (R04666, EC 3.5.1.6). Catalysed by beta-ureidopropionase: UPB1.

[Reaction sequence 24]
1) GTP <=> Formamidopyrimidine nucleoside triphosphate. GTP + H2O <=> Formamidopyrimidine nucleoside triphosphate (R00428, EC 3.5.4.16). Catalysed by GTP cyclohydrolase IA: GCH1 (136362753).
2) Formamidopyrimidine nucleoside triphosphate <=> 2,5-Diaminopyrimidine nucleoside triphosphate. Formamidopyrimidine nucleoside triphosphate + H2O <=> 2,5-Diaminopyrimidine nucleoside triphosphate + Formate (R05046, EC 3.5.4.16). Catalysed by GTP cyclohydrolase IA: GCH1.
3) 2,5-Diaminopyrimidine nucleoside triphosphate <=> 2,5-Diamino-6-(5'-triphosphoryl-3',4'-trihydroxy-2'-oxopentyl)-amino-4-oxopyrimidine (R05048, EC 3.5.4.16). Catalysed by GTP cyclohydrolase IA: GCH1.
4) 2,5-Diamino-6-(5'-triphosphoryl-3',4'-trihydroxy-2'-oxopentyl)-amino-4-oxopyrimidine <=> 7,8-Dihydroneopterin 3'-triphosphate. 7,8-Dihydroneopterin 3'-triphosphate + H2O <=> 2,5-Diamino-6-(5'-triphosphoryl-3',4'-trihydroxy-2'-oxopentyl)-amino-4-oxopyrimidine (R04639, EC 3.5.4.16). Catalysed by GTP cyclohydrolase IA: GCH1.
5) 7,8-Dihydroneopterin 3'-triphosphate <=> 6-Pyruvoyltetrahydropterin. 7,8-Dihydroneopterin 3'-triphosphate <=> 6-Pyruvoyltetrahydropterin + Triphosphate (R04286, EC 4.2.3.12). Catalysed by 6-pyruvoyltetrahydropterin/6-carboxytetrahydropterin synthase: PTS (136371015).
6) 6-Pyruvoyltetrahydropterin <=> Tetrahydrobiopterin. Tetrahydrobiopterin + 2 NADP+ <=> 6-Pyruvoyltetrahydropterin + 2 NADPH + 2 H+ (R08208, EC 1.1.1.153). Catalysed by sepiapterin reductase: SPR (136359934).

[Reaction sequence 25]
1) UDP <=> dUDP. Reaction R02018 (RRM1, RRM2, RRM2B), as in step 7 of reaction sequence 11.
2) dUDP <=> dUTP. Reaction R02331 (AK9), as in step 8 of reaction sequence 11.
3) dUTP <=> dUMP. dUTP + H2O <=> dUMP + Diphosphate (R02100, EC 3.6.1.23). Catalysed by dUTP diphosphatase: DUT (136367056).
4) dUMP <=> dTMP. dUMP + 5,10-Methylenetetrahydrofolate <=> Dihydrofolate + dTMP (R02101, EC 2.1.1.45). Catalysed by thymidylate synthase: TYMS (136367812).
5) dTMP <=> dTDP. ATP + dTMP <=> ADP + dTDP (R02094, EC 2.7.4.9). Catalysed by dTMP kinase: DTYMK (136365556).
6) dTDP <=> dTTP. ATP + dTDP <=> ADP + dTTP (R02093, EC 2.7.4.6). Catalysed by adenylate/nucleoside-diphosphate kinase: AK9.

[Reaction sequence 26]
1) Pregnenolone <=> 17alpha-Hydroxypregnenolone. Reaction R03783 (CYP17A1), as in step 1 of reaction sequence 22.
2) 17alpha-Hydroxypregnenolone <=> Dehydroepiandrosterone. Reaction R08517 (CYP17A1), as in step 2 of reaction sequence 22.
3) Dehydroepiandrosterone <=> Androstenedione. Reaction R01837 (136375583), as in step 3 of reaction sequence 22.
4) Androstenedione <=> Testosterone. Testosterone + NAD+ <=> Androstenedione + NADH + H+ (R01836, EC 1.1.1.239). Catalysed by 17beta-estradiol 17-dehydrogenase / 3alpha(17beta)-hydroxysteroid dehydrogenase (NAD+): HSD17B2 (136366471). Alternatively: Testosterone + NADP+ <=> Androstenedione + NADPH + H+ (R01838, EC 1.1.1.64). Catalysed by testosterone 17beta-dehydrogenase (NADP+): HSD17B3 (136374257).
5) Testosterone <=> Dihydrotestosterone. Dihydrotestosterone + NADP+ <=> Testosterone + NADPH + H+ (R02497, EC 1.3.1.22). Catalysed by 3-oxo-5-alpha-steroid 4-dehydrogenase 1: SRD5A1 (136365970); 3-oxo-5-alpha-steroid 4-dehydrogenase 2: SRD5A2 (136358471); 3-oxo-5-alpha-steroid 4-dehydrogenase 3 / polyprenol reductase: SRD5A3 (136360053).

[Reaction sequence 27]
1) IMP <=> Xanthosine 5'-phosphate. IMP + NAD+ + H2O <=> Xanthosine 5'-phosphate + NADH + H+ (R01130, EC 1.1.1.205). Catalysed by IMP dehydrogenase: IMPDH1 (136361197), IMPDH2 (136365882).
2) Xanthosine 5'-phosphate <=> GMP. ATP + Xanthosine 5'-phosphate + Ammonia <=> AMP + Diphosphate + GMP (R01230, EC 6.3.5.2). Catalysed by GMP synthase (glutamine-hydrolysing): GMPS (136365310). Alternatively: ATP + Xanthosine 5'-phosphate + L-Glutamine + H2O <=> AMP + Diphosphate + GMP + L-Glutamate (R01231, EC 6.3.5.2). Catalysed by GMP synthase (glutamine-hydrolysing): GMPS.
3) GMP <=> GDP. ATP + GMP <=> ADP + GDP (R00332, EC 2.7.4.8). Catalysed by guanylate kinase: GUK1 (136357854).
4) GDP <=> GTP. ATP + GDP <=> ADP + GTP (R00330, EC 2.7.4.6). Catalysed by adenylate/nucleoside-diphosphate kinase: AK9.

[Reaction sequence 28]
1) UMP <=> UDP. ATP + UMP <=> ADP + UDP (R00158, EC 2.7.4.14). Catalysed by UMP-CMP kinase: CMPK1 (136364818).
2) UDP <=> UTP. ATP + UDP <=> ADP + UTP (R00156, EC 2.7.4.6). Catalysed by adenylate/nucleoside-diphosphate kinase: AK9.
3) UTP <=> CTP. ATP + UTP + Ammonia <=> ADP + Orthophosphate + CTP (R00571, EC 6.3.4.2). Catalysed by CTP synthase: CTPS2 (136358079), CTPS1 (136371349). Alternatively: ATP + UTP + L-Glutamine + H2O <=> ADP + Orthophosphate + CTP + L-Glutamate (R00573, EC 6.3.4.2). Catalysed by CTP synthase: CTPS2, CTPS1.
4) CTP <=> CDP. ATP + CDP <=> ADP + CTP (R00570, EC 2.7.4.6). Catalysed by adenylate/nucleoside-diphosphate kinase: AK9.

[Reaction sequence 29]
1) Tetrahydrofolate <=> 5,10-Methylenetetrahydrofolate. 5,10-Methylenetetrahydrofolate + Glycine + H2O <=> Tetrahydrofolate + L-Serine (R00945, EC 2.1.2.1). Catalysed by glycine hydroxymethyltransferase: SHMT1 (136367971), SHMT2 (136372714).
2) 5,10-Methylenetetrahydrofolate <=> 5,10-Methenyltetrahydrofolate. 5,10-Methylenetetrahydrofolate + NADP+ <=> 5,10-Methenyltetrahydrofolate + NADPH (R01220, EC 1.5.1.5). Catalysed by methylenetetrahydrofolate dehydrogenase (NADP+) / methenyltetrahydrofolate cyclohydrolase / formyltetrahydrofolate synthetase: MTHFD1 (136362806). Alternatively: 5,10-Methylenetetrahydrofolate + NAD+ <=> 5,10-Methenyltetrahydrofolate + NADH (R01218, EC 1.5.1.15). Catalysed by methylenetetrahydrofolate dehydrogenase(NAD+) / 5,10-methenyltetrahydrofolate cyclohydrolase: MTHFD2L (136360848), MTHFD2 (136372608).
3) 5,10-Methenyltetrahydrofolate <=> 10-Formyltetrahydrofolate. 5,10-Methenyltetrahydrofolate + H2O <=> 10-Formyltetrahydrofolate + H+ (R01655, EC 3.5.4.9). Catalysed by methylenetetrahydrofolate dehydrogenase (NADP+) / methenyltetrahydrofolate cyclohydrolase / formyltetrahydrofolate synthetase: MTHFD1; methylenetetrahydrofolate dehydrogenase(NAD+) / 5,10-methenyltetrahydrofolate cyclohydrolase: MTHFD2L, MTHFD2.
4) 10-Formyltetrahydrofolate <=> Tetrahydrofolate. Tetrahydrofolate + Formate + ATP <=> ADP + Orthophosphate + 10-Formyltetrahydrofolate (R00943, EC 6.3.4.3). Catalysed by methylenetetrahydrofolate dehydrogenase (NADP+) / methenyltetrahydrofolate cyclohydrolase / formyltetrahydrofolate synthetase: MTHFD1; monofunctional C1-tetrahydrofolate synthase, mitochondrial: MTHFD1L (136359131).

[Reaction sequence 30]
1) L-Tyrosine <=> 3,4-Dihydroxy-L-phenylalanine. L-Tyrosine + Oxygen <=> 3,4-Dihydroxy-L-phenylalanine + H2O (R00731, EC 1.14.18.1). Catalysed by tyrosinase: TYR (136374071). Alternatively: Tetrahydrobiopterin + L-Tyrosine + Oxygen <=> 3,4-Dihydroxy-L-phenylalanine + Dihydrobiopterin + H2O (R01815, EC 1.14.16.2). Catalysed by tyrosine 3-monooxygenase: 136361967, TH (136362426).
2) 3,4-Dihydroxy-L-phenylalanine <=> Dopamine. 3,4-Dihydroxy-L-phenylalanine <=> Dopamine + CO2 (R02080, EC 4.1.1.28). Catalysed by aromatic-L-amino-acid/L-tryptophan decarboxylase: DDC (136366050).
3) Dopamine <=> L-Noradrenaline. Dopamine + 2 Ascorbate + Oxygen <=> L-Noradrenaline + 2 Monodehydroascorbate + H2O (R02535, EC 1.14.17.1). Catalysed by dopamine beta-monooxygenase: DBH (136369786).
4) L-Noradrenaline <=> L-Adrenaline. S-Adenosyl-L-methionine + L-Noradrenaline <=> S-Adenosyl-L-homocysteine + L-Adrenaline (R02533, EC 2.1.1.28). Catalysed by phenylethanolamine N-methyltransferase: PNMT (136372287).

[Reaction sequence 31]
1) Pantothenate <=> D-4'-Phosphopantothenate. ATP + Pantothenate <=> ADP + D-4'-Phosphopantothenate (R03018, EC 2.7.1.33). Catalysed by type II pantothenate kinase: PANK2 (136360297), PANK1 (136364185), PANK3 (136367390).
2) D-4'-Phosphopantothenate <=> (R)-4'-Phosphopantothenoyl-L-cysteine. ATP + D-4'-Phosphopantothenate + L-Cysteine <=> AMP + Diphosphate + (R)-4'-Phosphopantothenoyl-L-cysteine (R04230, EC 6.3.2.51). Catalysed by phosphopantothenate---cysteine ligase (ATP): PPCS (136370861).
3) (R)-4'-Phosphopantothenoyl-L-cysteine <=> Pantetheine 4'-phosphate. (R)-4'-Phosphopantothenoyl-L-cysteine <=> Pantetheine 4'-phosphate + CO2 (R03269, EC 4.1.1.36). Catalysed by phosphopantothenoylcysteine decarboxylase: PPCDC (136367211).
4) Pantetheine 4'-phosphate <=> Dephospho-CoA. ATP + Pantetheine 4'-phosphate <=> Diphosphate + Dephospho-CoA (R03035, EC 2.7.7.3). Catalysed by phosphopantetheine adenylyltransferase / dephospho-CoA kinase: COASY (136372235).
5) Dephospho-CoA <=> CoA. ATP + Dephospho-CoA <=> ADP + CoA (R00130, EC 2.7.1.24). Catalysed by phosphopantetheine adenylyltransferase / dephospho-CoA kinase: COASY.

[Reaction sequence 32]
1) Palmitoyl-CoA <=> 3-Dehydrosphinganine. Palmitoyl-CoA + L-Serine <=> 3-Dehydrosphinganine + CoA + CO2 (R01281, EC 2.3.1.50). Catalysed by serine palmitoyltransferase: SPTLC3 (136358510), SPTLC2 (136362972), SPTLC1 (136374360).
2) 3-Dehydrosphinganine <=> Sphinganine. Sphinganine + NADP+ <=> 3-Dehydrosphinganine + NADPH + H+ (R02978, EC 1.1.1.102). Catalysed by 3-dehydrosphinganine reductase: KDSR (136365489).
3) Sphinganine <=> Dihydroceramide. Acyl-CoA + Sphinganine <=> CoA + Dihydroceramide (R06517, EC 2.3.1.291, 2.3.1.297, 2.3.1.298, 2.3.1.299). Catalysed by sphingoid base N-stearoyltransferase: CERS1 (136375172); sphingoid base N-palmitoyltransferase: CERS6 (136363536), CERS5 (136372839); very-long-chain ceramide synthase: 136372043, CERS2 (136373018); very-long-chain ceramide synthase / ultra-long-chain ceramide synthase: CERS3 (136366945).
4) Dihydroceramide <=> N-Acylsphingosine. Dihydroceramide + 2 Ferrocytochrome b5 + Oxygen + 2 H+ <=> N-Acylsphingosine + 2 Ferricytochrome b5 + 2 H2O (R06519, EC 1.14.19.17). Catalysed by sphingolipid 4-desaturase/C4-monooxygenase: DEGS1 (136359548), DEGS2 (136362918).
5) N-Acylsphingosine <=> Sphingosine. N-Acylsphingosine + H2O <=> Fatty acid + Sphingosine (R01494, EC 3.5.1.23). Catalysed by alkaline ceramidase: ACER1 (136371947), ACER2 (136374051); acid ceramidase: ASAH1 (136360032); neutral ceramidase: ASAH2 (136364566).

[Reaction sequence 33 (genes listed for only part of it)]
1) Keratan sulfate <=> (Gal)2 (GlcNAc)2 (S)3. Reaction R07805.
2) (Gal)2 (GlcNAc)2 (S)3 <=> (Gal)2 (GlcNAc)2 (S)2. G01945 + H2O <=> G01977 + Sulfate (R07806, EC 3.1.6.4). Catalysed by N-acetylgalactosamine-6-sulfatase: GALNS (136366415).
3) (Gal)2 (GlcNAc)2 (S)2 <=> (Gal)1 (GlcNAc)2 (S)2. G01977 + H2O <=> G13073 + D-Galactose (R07807, EC 3.2.1.23). Catalysed by beta-galactosidase: GLB1 (136362536).
4) (Gal)1 (GlcNAc)2 (S)2 <=> (Gal)1 (GlcNAc)2 (S)1. G13073 + H2O <=> G13074 + Sulfate (R07808, EC 3.1.6.14). Catalysed by N-acetylglucosamine-6-sulfatase: GNS.
5) (Gal)1 (GlcNAc)2 (S)1 <=> (Gal)1 (GlcNAc)1 (S)1. G13074 + H2O <=> G01391 + N-Acetyl-D-glucosamine (R07809, EC 3.2.1.52). Catalysed by hexosaminidase: HEXA (136367178), HEXB (136373970).
  Alternative to steps 4-5: (Gal)1 (GlcNAc)2 (S)2 <=> (Gal)1 (GlcNAc)1 (S)1. G13073 + H2O <=> G01391 + N-Acetyl-D-glucosamine 6-sulfate (R07810, EC 3.2.1.52). Catalysed by hexosaminidase: HEXA, HEXB.

[Reaction sequence 34]
1) GTP <=> (8S)-3',8-Cyclo-7,8-dihydroguanosine 5'-triphosphate. GTP + S-Adenosyl-L-methionine + Reduced acceptor <=> (8S)-3',8-Cyclo-7,8-dihydroguanosine 5'-triphosphate + 5'-Deoxyadenosine + L-Methionine + Acceptor (R09394, EC 4.1.99.22). Catalysed by GTP 3',8-cyclase / cyclic pyranopterin monophosphate synthase: MOCS1 (136359421).
2) (8S)-3',8-Cyclo-7,8-dihydroguanosine 5'-triphosphate <=> Precursor Z. (8S)-3',8-Cyclo-7,8-dihydroguanosine 5'-triphosphate + H2O <=> Precursor Z + Diphosphate (R11372, EC 4.6.1.17). Catalysed by GTP 3',8-cyclase / cyclic pyranopterin monophosphate synthase: MOCS1.
3) Precursor Z <=> Molybdopterin. Precursor Z + 2 Thiocarboxy-[sulfur-carrier protein] <=> Molybdopterin + 2 Sulfur-carrier protein (R09395, EC 2.8.1.12). Catalysed by molybdopterin synthase catalytic subunit: 136373963.
4) Molybdopterin <=> Adenylated molybdopterin. ATP + Molybdopterin <=> Diphosphate + Adenylated molybdopterin (R09726, EC 2.7.7.75). Catalysed by gephyrin: GPHN (136362658).
5) Adenylated molybdopterin <=> Molybdoenzyme molybdenum cofactor. Adenylated molybdopterin + Molybdate <=> Molybdoenzyme molybdenum cofactor + AMP + H2O (R09735, EC 2.10.1.1). Catalysed by gephyrin: GPHN.

[Reaction sequence 35]
1) GMP <=> Guanosine. GMP + H2O <=> Guanosine + Orthophosphate (R01227, EC 3.1.3.5). Catalysed by 5'-nucleotidase: NT5C1B, 136362422, NT5C2, NT5M, NT5C, NT5C1A, 136372522; 5'-nucleotidase: NT5E.
2) Guanosine <=> Guanine. Guanosine + Orthophosphate <=> Guanine + alpha-D-Ribose 1-phosphate (R02147, EC 2.4.2.1). Catalysed by purine-nucleoside phosphorylase: PNP; purine-nucleoside/S-methyl-5'-thioadenosine phosphorylase / adenosine deaminase: LACC1.
3) Guanine <=> Xanthine. Guanine + H2O <=> Xanthine + Ammonia (R01676, EC 3.5.4.3). Catalysed by guanine deaminase: GDA (136374460).
4) Xanthine <=> Urate. Reaction R02103 (XDH), as in step 7 of reaction sequence 10. Alternatively: Reaction R02107 (XDH), as in step 7 of reaction sequence 10.

[Reaction sequence 36 (genes listed for only part of it)]
1) UDP-N-acetyl-alpha-D-glucosamine <=> N-Acetyl-D-mannosamine. UDP-N-acetyl-alpha-D-glucosamine + H2O <=> N-Acetyl-D-mannosamine + UDP (R00414, EC 3.2.1.183). Catalysed by bifunctional UDP-N-acetylglucosamine 2-epimerase / N-acetylmannosamine kinase: GNE (136374427).
2) N-Acetyl-D-mannosamine <=> N-Acetyl-D-mannosamine 6-phosphate. ATP + N-Acetyl-D-mannosamine <=> ADP + N-Acetyl-D-mannosamine 6-phosphate (R02705, EC 2.7.1.60). Catalysed by bifunctional UDP-N-acetylglucosamine 2-epimerase / N-acetylmannosamine kinase: GNE.
3) N-Acetyl-D-mannosamine 6-phosphate <=> N-Acetylneuraminate 9-phosphate. N-Acetylneuraminate 9-phosphate + Orthophosphate <=> N-Acetyl-D-mannosamine 6-phosphate + Phosphoenolpyruvate + H2O (R04435, EC 2.5.1.56, 2.5.1.57). Catalysed by sialic acid synthase: NANS (136374431).
4) N-Acetylneuraminate 9-phosphate <=> N-Acetylneuraminate. N-Acetylneuraminate 9-phosphate + H2O <=> N-Acetylneuraminate + Orthophosphate (R01805, EC 3.1.3.29). Catalysed by N-acylneuraminate-9-phosphatase: NANP (136359347).
5) N-Acetylneuraminate <=> CMP-N-acetylneuraminate. CTP + N-Acetylneuraminate <=> Diphosphate + CMP-N-acetylneuraminate (R01117, EC 2.7.7.43). Catalysed by N-acylneuraminate/3-deoxy-D-glycero-D-galacto-nononate cytidylyltransferase: CMAS (136361589).
6) CMP-N-acetylneuraminate <=> CMP-N-glycoloylneuraminate. Reaction R01115.

[Reaction sequence 37]
1) L-Tyrosine <=> 3-Iodo-L-tyrosine. Hydroiodic acid + 3-Iodo-L-tyrosine <=> Iodine + L-Tyrosine (R03539, EC 1.11.1.8). Catalysed by thyroid peroxidase: TPO (136358333).
2) 3-Iodo-L-tyrosine <=> 3,5-Diiodo-L-tyrosine. Hydroiodic acid + 3,5-Diiodo-L-tyrosine <=> 3-Iodo-L-tyrosine + Iodine (R03973, EC 1.11.1.8). Catalysed by thyroid peroxidase: TPO.
3) 3,5-Diiodo-L-tyrosine <=> Triiodothyronine. 3-Iodo-L-tyrosine + 3,5-Diiodo-L-tyrosine + Hydrogen peroxide <=> Triiodothyronine + Dehydroalanine + 2 H2O (R03953, EC 1.11.1.8). Catalysed by thyroid peroxidase: TPO.
4) From the product of step 2: 3,5-Diiodo-L-tyrosine <=> Thyroxine. 2 3,5-Diiodo-L-tyrosine + Hydrogen peroxide <=> Thyroxine + Dehydroalanine + 2 H2O (R03208, EC 1.11.1.8). Catalysed by thyroid peroxidase: TPO.

[Reaction sequence 38]
1) IMP <=> N6-(1,2-Dicarboxyethyl)-AMP. GTP + IMP + L-Aspartate <=> GDP + Orthophosphate + N6-(1,2-Dicarboxyethyl)-AMP (R01135, EC 6.3.4.4). Catalysed by adenylosuccinate synthase: ADSS2 (136359380), ADSS1 (136362826).
2) N6-(1,2-Dicarboxyethyl)-AMP <=> AMP. N6-(1,2-Dicarboxyethyl)-AMP <=> Fumarate + AMP (R01083, EC 4.3.2.2). Catalysed by adenylosuccinate lyase: ADSL (136361876).
3) AMP => ADP. ATP + AMP <=> 2 ADP (R00127, EC 2.7.4.3). Catalysed by adenylate kinase: AK7 (136362904), AK5 (136364913), AK4 (136365072), AK1 (136369673), AK8 (136369762), AK2 (136371281); adenylate kinase: AK6 (136373623); adenylate/nucleoside-diphosphate kinase: AK9. Alternatively: Nucleoside triphosphate + AMP <=> NDP + ADP (R00333, EC 2.7.4.10). Catalysed by nucleoside-triphosphate--adenylate kinase: AK3 (136373892).
4) ADP <=> ATP. ATP + NDP <=> ADP + Nucleoside triphosphate (R00331, EC 2.7.4.6). Catalysed by adenylate/nucleoside-diphosphate kinase: AK9.

[Reaction sequence 39]
1) 1-Phosphatidyl-D-myo-inositol <=> 1-Phosphatidyl-1D-myo-inositol 4-phosphate. ATP + 1-Phosphatidyl-D-myo-inositol <=> ADP + 1-Phosphatidyl-1D-myo-inositol 4-phosphate (R03361, EC 2.7.1.67). Catalysed by phosphatidylinositol 4-kinase A: PI4KA (136368907); phosphatidylinositol 4-kinase type 2: PI4K2B (136360147), PI4K2A (136364113).
2) 1-Phosphatidyl-1D-myo-inositol 4-phosphate <=> 1-Phosphatidyl-D-myo-inositol 4,5-bisphosphate. ATP + 1-Phosphatidyl-1D-myo-inositol 4-phosphate <=> ADP + 1-Phosphatidyl-D-myo-inositol 4,5-bisphosphate (R03469, EC 2.7.1.68). Catalysed by 1-phosphatidylinositol-4-phosphate 5-kinase: PIP5K1C (136372007), PIP5K1B (136373983).
3) 1-Phosphatidyl-D-myo-inositol 4,5-bisphosphate <=> D-myo-Inositol 1,4,5-trisphosphate. 1-Phosphatidyl-D-myo-inositol 4,5-bisphosphate + H2O <=> D-myo-Inositol 1,4,5-trisphosphate + 1,2-Diacyl-sn-glycerol (R03435, EC 3.1.4.11). Catalysed by phosphatidylinositol phospholipase C, gamma-1: PLCG1 (136368406), 136372409; phosphatidylinositol phospholipase C, delta: PLCD1 (136358137), PLCD4 (136363604), PLCD3 (136372193); phosphatidylinositol phospholipase C, beta: PLCB4 (136359679), PLCB1 (136359680), PLCB2 (136362282); phosphatidylinositol phospholipase C, gamma-2: PLCG2 (136366473); phosphatidylinositol phospholipase C, epsilon: PLCE1 (136364173); phosphatidylinositol phospholipase C, zeta: PLCZ1 (136361084); phosphatidylinositol phospholipase C, eta: PLCH1 (136365762), PLCH2 (136370900).
4) D-myo-Inositol 1,4,5-trisphosphate <=> 1D-myo-Inositol 1,3,4,5-tetrakisphosphate. ATP + D-myo-Inositol 1,4,5-trisphosphate <=> ADP + 1D-myo-Inositol 1,3,4,5-tetrakisphosphate (R03433, EC 2.7.1.127). Catalysed by 1D-myo-inositol-triphosphate 3-kinase: ITPKB (136359567), ITPKA (136362566).

[Reaction sequence 40]
1) L-Tryptophan <=> 5-Hydroxy-L-tryptophan. Tetrahydrobiopterin + L-Tryptophan + Oxygen <=> 5-Hydroxy-L-tryptophan + Dihydrobiopterin + H2O (R01814, EC 1.14.16.4). Catalysed by tryptophan 5-monooxygenase: TPH2 (136361344), TPH1 (136362393).
2) 5-Hydroxy-L-tryptophan <=> Serotonin. 5-Hydroxy-L-tryptophan <=> Serotonin + CO2 (R02701, EC 4.1.1.28). Catalysed by aromatic-L-amino-acid/L-tryptophan decarboxylase: DDC.
3) Serotonin <=> N-Acetylserotonin. Acetyl-CoA + Serotonin <=> CoA + N-Acetylserotonin (R02911, EC 2.3.1.87). Catalysed by arylalkylamine N-acetyltransferase: AANAT (136369300).
4) N-Acetylserotonin <=> Melatonin. S-Adenosyl-L-methionine + N-Acetylserotonin <=> S-Adenosyl-L-homocysteine + Melatonin (R03130, EC 2.1.1.4). Catalysed by acetylserotonin O-methyltransferase: ASMT (136357892).

[Reaction sequence 41 (genes listed for only part of it)]
1) L-Histidine <=> Urocanate. L-Histidine <=> Urocanate + Ammonia (R01168, EC 4.3.1.3). Catalysed by histidine ammonia-lyase: HAL (136361416).
2) Urocanate <=> 4-Imidazolone-5-propanoate. 4-Imidazolone-5-propanoate <=> Urocanate + H2O (R02914, EC 4.2.1.49). Catalysed by urocanate hydratase: UROC1 (136365921).
3) 4-Imidazolone-5-propanoate <=> N-Formimino-L-glutamate. 4-Imidazolone-5-propanoate + H2O <=> N-Formimino-L-glutamate (R02288, EC 3.5.2.7). Catalysed by imidazolonepropionase: AMDHD1 (136361417).
4) N-Formimino-L-glutamate <=> N-Formyl-L-glutamate. Reaction R02286.
5) N-Formyl-L-glutamate <=> L-Glutamate. Reaction R00525.
  Alternative to steps 4-5: N-Formimino-L-glutamate <=> L-Glutamate. 5-Formiminotetrahydrofolate + L-Glutamate <=> Tetrahydrofolate + N-Formimino-L-glutamate (R02287, EC 2.1.2.5). Catalysed by glutamate formiminotransferase / formiminotetrahydrofolate cyclodeaminase: FTCD (136363272).

[Reaction sequence 42]
1) Glycine + Lipoylprotein <=> [Protein]-S8-aminomethyldihydrolipoyllysine + CO2 (R03425, EC 1.4.4.2). Catalysed by glycine cleavage system P protein (glycine dehydrogenase): GLDC (136373834).
2) [Protein]-S8-aminomethyldihydrolipoyllysine + Tetrahydrofolate <=> Dihydrolipoylprotein + 5,10-Methylenetetrahydrofolate + Ammonia (R04125, EC 2.1.2.10). Catalysed by glycine cleavage system T protein (aminomethyltransferase): AMT (136366135).
3) Dihydrolipoylprotein <=> Lipoylprotein. Dihydrolipoylprotein + NAD+ <=> Lipoylprotein + NADH + H+ (R03815, EC 1.8.1.4). Catalysed by dihydrolipoyl dehydrogenase: DLD (136361021).
4) From the substrate of step 2: Glycine + Tetrahydrofolate <=> Ammonia + 5,10-Methylenetetrahydrofolate. Glycine + Tetrahydrofolate + NAD+ <=> 5,10-Methylenetetrahydrofolate + Ammonia + CO2 + NADH + H+ (R01221, EC 1.4.1.27). Catalysed by glycine cleavage system P protein (glycine dehydrogenase): GLDC; dihydrolipoyl dehydrogenase: DLD; glycine cleavage system T protein (aminomethyltransferase): AMT; glycine cleavage system H protein: GCSH (136366476).

[Reaction sequence 43]
1) D-Galactose <=> alpha-D-Galactose (R10619, EC 5.1.3.3). Catalysed by aldose 1-epimerase: GALM (136359757).
2) alpha-D-Galactose <=> alpha-D-Galactose 1-phosphate. ATP + alpha-D-Galactose <=> ADP + alpha-D-Galactose 1-phosphate (R01092, EC 2.7.1.6). Catalysed by galactokinase: GALK1 (136369276).
3) alpha-D-Galactose 1-phosphate + UDP-glucose <=> UDP-alpha-D-galactose + D-Glucose 1-phosphate. UDP-glucose + alpha-D-Galactose 1-phosphate <=> D-Glucose 1-phosphate + UDP-alpha-D-galactose (R00955, EC 2.7.7.12). Catalysed by UDPglucose--hexose-1-phosphate uridylyltransferase: GALT (136373631).
4) UDP-alpha-D-galactose <=> UDP-glucose. UDP-glucose <=> UDP-alpha-D-galactose (R00291, EC 5.1.3.2). Catalysed by UDP-glucose 4-epimerase: GALE (136371160).

[Reaction sequence 44]
1) N-Acylsphingosine <=> Galactosylceramide. UDP-alpha-D-galactose + N-Acylsphingosine <=> UDP + Galactosylceramide (R01500, EC 2.4.1.47). Catalysed by ceramide galactosyltransferase: UGT8 (136360797), 136364540.
2) Galactosylceramide <=> Sulfatide. 3'-Phosphoadenylyl sulfate + Galactosylceramide <=> Adenosine 3',5'-bisphosphate + Sulfatide (R04017, EC 2.8.2.11). Catalysed by galactosylceramide sulfotransferase: GAL3ST1 (136368767).
3) New starting compound: 1-Alkyl-2-acylglycerol <=> Galactosyl-1-alkyl-2-acylglycerol. 1-Alkyl-2-acylglycerol + UDP-alpha-D-galactose <=> Galactosyl-1-alkyl-2-acylglycerol + UDP (R10804, EC 2.4.1.47). Catalysed by ceramide galactosyltransferase: UGT8, 136364540.
4) Galactosyl-1-alkyl-2-acylglycerol <=> Seminolipid. 3'-Phosphoadenylyl sulfate + Galactosyl-1-alkyl-2-acylglycerol <=> Adenosine 3',5'-bisphosphate + Seminolipid (R10805, EC 2.8.2.11). Catalysed by galactosylceramide sulfotransferase: GAL3ST1.

[Reaction sequence 45]
1) Acetyl-CoA <=> Malonyl-CoA. ATP + Acetyl-CoA + HCO3- <=> ADP + Orthophosphate + Malonyl-CoA (R00742, EC 6.4.1.2). Catalysed by acetyl-CoA carboxylase / biotin carboxylase 2: ACACB (136368993); acetyl-CoA carboxylase / biotin carboxylase 1: ACACA (136370237).
2) Malonyl-CoA <=> Malonyl-[acyl-carrier protein]. Malonyl-CoA + Acyl-carrier protein <=> CoA + Malonyl-[acyl-carrier protein] (R01626, EC 2.3.1.39, 2.3.1.85). Catalysed by [acyl-carrier-protein] S-malonyltransferase: MCAT (136361600); fatty acid synthase, animal type: FASN.
3) From the substrate of step 1: Acetyl-CoA <=> Acetyl-[acyl-carrier protein]. Acetyl-CoA + Acyl-carrier protein <=> CoA + Acetyl-[acyl-carrier protein] (R01624, EC 2.3.1.85). Catalysed by fatty acid synthase, animal type: FASN.
4) Acetyl-[acyl-carrier protein] + Malonyl-[acyl-carrier protein] <=> Acetoacetyl-[acp]. Reaction R04355 (FASN, OXSM), as in step 1 of reaction sequence 1.

[Reaction sequence 46]
1) D-Fructose 6-phosphate <=> D-Glucosamine 6-phosphate. L-Glutamine + D-Fructose 6-phosphate <=> L-Glutamate + D-Glucosamine 6-phosphate (R00768, EC 2.6.1.16). Catalysed by glutamine---fructose-6-phosphate transaminase (isomerizing): GFPT2 (136367467), GFPT1 (136372553).
2) D-Glucosamine 6-phosphate <=> N-Acetyl-D-glucosamine 6-phosphate. Acetyl-CoA + D-Glucosamine 6-phosphate <=> CoA + N-Acetyl-D-glucosamine 6-phosphate (R02058, EC 2.3.1.4). Catalysed by glucosamine-phosphate N-acetyltransferase: GNPNAT1 (136362742).
3) N-Acetyl-D-glucosamine 6-phosphate <=> N-Acetyl-alpha-D-glucosamine 1-phosphate (R08193, EC 5.4.2.3). Catalysed by phosphoacetylglucosamine mutase: PGM3 (136358916).
4) N-Acetyl-alpha-D-glucosamine 1-phosphate <=> UDP-N-acetyl-alpha-D-glucosamine. UTP + N-Acetyl-alpha-D-glucosamine 1-phosphate <=> Diphosphate + UDP-N-acetyl-alpha-D-glucosamine (R00416, EC 2.7.7.23). Catalysed by UDP-N-acetylglucosamine/UDP-N-acetylgalactosamine diphosphorylase: UAP1 (136364801), UAP1L1 (136369651).

[Reaction sequence 47]
1) L-Ornithine <=> L-Glutamate 5-semialdehyde. L-Ornithine + 2-Oxoglutarate <=> L-Glutamate 5-semialdehyde + L-Glutamate (R00667, EC 2.6.1.13). Catalysed by ornithine--oxo-acid transaminase: OAT (136363957).
2) L-Glutamate 5-semialdehyde <=> (S)-1-Pyrroline-5-carboxylate. L-Glutamate 5-semialdehyde <=> (S)-1-Pyrroline-5-carboxylate + H2O (R03314). Non-enzymatic.
3) (S)-1-Pyrroline-5-carboxylate <=> L-Proline. L-Proline + NAD+ <=> (S)-1-Pyrroline-5-carboxylate + NADH + H+ (R01248, EC 1.5.1.2). Catalysed by pyrroline-5-carboxylate reductase: PYCR1 (136369386), PYCR3 (136372473). Alternatively: L-Proline + NADP+ <=> (S)-1-Pyrroline-5-carboxylate + NADPH + H+ (R01251, EC 1.5.1.2). Catalysed by pyrroline-5-carboxylate reductase: PYCR1, PYCR3.
4) L-Proline <=> (S)-1-Pyrroline-5-carboxylate. L-Proline + Quinone <=> (S)-1-Pyrroline-5-carboxylate + Hydroquinone (R01253, EC 1.5.5.2). Catalysed by proline dehydrogenase: PRODH (136368750).

[Reaction sequence 48]
1) C22970 <=> C22971. C22970 + H2O <=> C22971 + Hexadecanoic acid (R13398, EC 3.-.-.-). Catalysed by GPI inositol-deacylase: PGAP1 (136363376).
2) C22971 <=> C22963. C22971 + H2O <=> C22963 + Ethanolamine phosphate (R13399, EC 3.1.-.-). Catalysed by ethanolamine phosphate phosphodiesterase: MPPE1 (136367329).
3) C22963 <=> C22964. C22963 + H2O <=> C22964 + Unsaturated fatty acid (R13394, EC 3.1.1.-). Catalysed by post-GPI attachment to proteins factor 3: PGAP3 (136372147).
4) C22964 <=> C22965. C22964 + Stearoyl-CoA <=> C22965 + CoA (R13396, EC 2.3.1.-). Catalysed by post-GPI attachment to proteins factor 2: PGAP2 (136358256).

The pathway described above: Metabolic pathways - Sylvia atricapilla (blackcap)
KEGG pathway sati01100
